AGORA2 Bilophila wadsworthia ATCC 49260: Reactions with no subsystem
Organism: Bilophila wadsworthia ATCC 49260
20 reactions and 7 genes.

1. ATP synthase (four protons for one ATP), periplasmatic (ATPS4pp)
   ADP [cytosol] + 4 H+ [periplasm] + phosphate [cytosol] => ATP [cytosol] + H2O [cytosol] + 3 H+ [cytosol]

2. cytochrome oxidase bd (ubiquinol-8: 2 protons), periplasmatic (CYTBDpp)
   2 H+ [cytosol] + 0.5 O2 [cytosol] + Ubiquinol-8 [cytosol] => H2O [cytosol] + 2 H+ [periplasm] + Ubiquinone-8 [cytosol]

3. formate dehydrogenase (quinone-8: 2 protons), periplasmatic (FDH2pp)
   Formate [cytosol] + 3 H+ [cytosol] + Ubiquinone-8 [cytosol] => CO2 [cytosol] + 2 H+ [periplasm] + Ubiquinol-8 [cytosol]

4. hydrogenase (ubiquinone-8: 2 protons), periplasmatic (HYD1pp)
   Hydrogen [cytosol] + 2 H+ [cytosol] + Ubiquinone-8 [cytosol] => 2 H+ [periplasm] + Ubiquinol-8 [cytosol]

5. NADH dehydrogenase (ubiquinone-8 ) (NADH5), EC 1.6.5.3
   H+ + NADH + Ubiquinone-8 => NAD+ + Ubiquinol-8  (cytosol)
   Genes: T370_RS0114090

6. Nitrate reductase (Ubiquinol-8), periplasmatic (NO3R1pp)
   2 H+ [cytosol] + Nitrate [cytosol] + Ubiquinol-8 [cytosol] => H2O [cytosol] + 2 H+ [periplasm] + Nitrite [cytosol] + Ubiquinone-8 [cytosol]

7. Cytochrome c nitrite reductase (NTRIR5), EC 1.7.2.2
   6 Ferricytochrome c + 2 H2O + Ammonium <=> 6 Ferrocytochrome C + 8 H+ + Nitrite  (cytosol)
   Genes: T370_RS0122165

8. cytochrome oxidase bd (menaquinol-8: 2 protons), periplasmatic (CYTBD2pp)
   2 H+ [cytosol] + Menaquinol 8 [cytosol] + 0.5 O2 [cytosol] => H2O [cytosol] + 2 H+ [periplasm] + Menaquinone 8 [cytosol]

9. Hydrogenase (menaquinone8: 2 protons), periplasmatic (HYD2pp)
   Hydrogen [cytosol] + 2 H+ [cytosol] + Menaquinone 8 [cytosol] => 2 H+ [periplasm] + Menaquinol 8 [cytosol]

10. Dimethyl sulfoxide reductase (Menaquinol 8) (DMSOR1), EC 1.8.5.3
   Dimethyl sulfoxide + Menaquinol 8 => Dimethyl sulfide + H2O + Menaquinone 8  (cytosol)
   Genes: T370_RS0107390 and T370_RS0107380 and T370_RS0107385

11. NADH dehydrogenase (menaquinone-8 & 0 protons) (NADH10), EC 1.6.5.3
   H+ + Menaquinone 8 + NADH => Menaquinol 8 + NAD+  (cytosol)
   Genes: T370_RS0114090

12. Nitrate reductase (Menaquinol-8), periplasmatic (NO3R2pp)
   2 H+ [cytosol] + Menaquinol 8 [cytosol] + Nitrate [cytosol] => H2O [cytosol] + 2 H+ [periplasm] + Menaquinone 8 [cytosol] + Nitrite [cytosol]

13. bio1
   0.0030965 10-Formyltetrahydrofolate + 0.0030965 2-Demethylmenaquinone 8 + 0.0030965 5-Methyltetrahydrofolate + 0.0030965 acyl carrier protein + 0.025011 Peptidoglycan polymer (n subunits) + 0.0030965 Adenosylcobalamin + 0.42793 L-alanine + 0.0030965 S-Adenosyl-L-methionine + 0.2467 L-arginine + 0.20083 L-asparagine + 0.20083 L-aspartate + 40.1102 ATP + 0.0030965 calcium(2+) + 0.0030965 Chloride + 0.010648 cardiolipin (tetraoctadecanoyl, n-C18:0) + 0.010648 cardiolipin (14-methyl-hexadecanoyl, anteiso-C17) + 0.010648 cardiolipin (15-methyl-hexadecanoyl, iso-C17) + 0.0030965 CoA + 0.0030965 Co2+ + 0.025011 core oligosaccharide lipid A + 0.084104 CTP + 0.0030965 Cu2+ + 0.076147 L-cysteine + 0.01304 dATP + 0.018999 dCTP + 0.018999 dGTP + DNA replication + 0.02504 dTDP-L-rhamnose + 0.01304 dTTP + 0.0030965 FAD + 0.0030965 Fe2+ + 0.0030965 Fe3+ + 0.21909 L-glutamine + 0.21909 L-glutamate + 0.50987 Glycine + 0.0030965 Reduced glutathione + 0.13541 GTP + 35.5403 H2O + 0.079264 L-histidine + 0.2418 L-isoleucine + 0.0030965 potassium + 0.02504 KDO(2)-lipid IV(A) with laurate + 0.37539 L-leucine + 0.28544 L-lysine + 0.1278 L-methionine + 0.0030965 magnesium + 0.0030965 Mn2+ + 0.0030965 Menaquinone 8 + 0.0030965 NAD+ + 0.0030965 NADP+ + 0.010648 phosphatidylethanolamine (dioctadecanoyl, n-C18:0) + 0.010648 Phosphatidylethanolamine (14-methyl-hexadecanoyl, anteiso-C17) + 0.010648 Phosphatidylethanolamine (15-methyl-hexadecanoyl, iso-C17) + 0.010648 Phosphatidylglycerol (dioctadecanoyl, n-C18:0) + 0.010648 Phosphatidylglycerol (14-methyl-hexadecanoyl, anteiso-C17) + 0.010648 Phosphatidylglycerol (15-methyl-hexadecanoyl, iso-C17) + 0.15452 L-phenylalanine + 0.0030965 Protoheme + 0.18435 L-proline + Protein biosynthesis + 0.0030965 Putrescine + 0.0030965 Pyridoxal 5-phosphate + 0.0030965 Ubiquinone-8 + 0.0030965 Riboflavin + RNA transcription + 0.17946 L-serine + 0.0030965 Siroheme + 0.0030965 sulfate + 0.0030965 Spermidine + 0.0030965 5,6,7,8-Tetrahydrofolate + 0.0030965 Thiamine diphosphate + 0.21107 L-threonine + 0.047202 L-tryptophan + 0.12068 L-tyrosine + 0.025011 Undecaprenyl diphosphate + 0.090832 UTP + 0.35223 L-valine + 0.0030965 Zinc => 0.025011 Peptidoglycan polymer (n-1 subunits) + 40 ADP + 0.0030965 apoprotein + Produced biomass + 0.0030965 Cobinamide + 0.0030965 5,6-Dimethylbenzimidazole + 40 H+ + 39.9969 phosphate + 0.48459 Diphosphate  (cytosol)

14. Trimethylamine N-oxide reductase (menaquinol 8) (TMAOR1), EC 1.6.6.9
   H+ + Menaquinol 8 + Trimethylamine N-oxide => H2O + Menaquinone 8 + trimethylamine  (cytosol)
   Genes: T370_RS0107385 and T370_RS0107380 and T370_RS0107390

15. Trimethylamine N-oxide reductase menaquinol 8 (extracellular) irreversible, periplasmatic (TMAOR1epp)
   H+ [periplasm] + Menaquinol 8 [cytosol] + Trimethylamine N-oxide [periplasm] => H2O [periplasm] + Menaquinone 8 [cytosol] + trimethylamine [periplasm]

16. Trimethylamine N-oxide reductase demethylmenaquinol 8 (extracellular), periplasmatic (TMAOR2epp)
   2-Demethylmenaquinol 8 [cytosol] + H+ [periplasm] + Trimethylamine N-oxide [periplasm] <=> 2-Demethylmenaquinone 8 [cytosol] + H2O [periplasm] + trimethylamine [periplasm]

17. Hydrogenase (Demethylmenaquinone-8: 2 protons) (HYD3), EC 1.12.99.6
   2-Demethylmenaquinone 8 + Hydrogen => 2-Demethylmenaquinol 8  (cytosol)
   Genes: T370_RS0109950 and T370_RS0109945

18. Dimethyl sulfoxide reductase (Demethylmenaquinol 8) (DMSOR2), EC 1.8.5.3
   2-Demethylmenaquinol 8 + Dimethyl sulfoxide => 2-Demethylmenaquinone 8 + Dimethyl sulfide + H2O  (cytosol)
   Genes: T370_RS0107385 and T370_RS0107380 and T370_RS0107390

19. NADH dehydrogenase (demethylmenaquinone-8 & 0 protons) (NADH9), EC 1.6.5.3
   2-Demethylmenaquinone 8 + H+ + NADH => 2-Demethylmenaquinol 8 + NAD+  (cytosol)
   Genes: T370_RS0114090

20. Trimethylamine N-oxide reductase (demethylmenaquinol 8) (TMAOR2), EC 1.6.6.9
   2-Demethylmenaquinol 8 + H+ + Trimethylamine N-oxide => 2-Demethylmenaquinone 8 + H2O + trimethylamine  (cytosol)
   Genes: T370_RS0107390 and T370_RS0107385 and T370_RS0107380

Genes: T370_RS0107390, T370_RS0107380, T370_RS0107385, T370_RS0109950, T370_RS0109945, T370_RS0114090, T370_RS0122165